ecHuman-GEM-isozyme (HanhanXioyoge/ECOMAP): Reactions with no subsystem (part 38 of 94)
Organism: Homo sapiens
22044 reactions and 1890 genes.

9368. 3-Hydroxykynurenamine:oxygen oxidoreductase(deaminating)(flavin-containing), EC 1.4.3.4
   3-hydroxykynurenamine + O2 -> 4,8-dihydroxyquinoline + H+ + H2O2 + NH3  (cytosol)
   Genes: MAOA

9369. MAR04250
   2-amino-3-carboxymuconate semialdehyde -> H+ + H2O + quinolinate  (cytosol)

9370. (reversible), EC 1.8.1.4
   dihydrolipoate + NAD+ -> H+ + lipoic acid + NADH  (cytosol)
   Genes: DLD

9371. MAR06397, EC 1.8.1.4
   H+ + lipoic acid + NADH -> dihydrolipoate + NAD+  (cytosol)
   Genes: DLD

9372. (reversible)
   melatonin radical -> hydroxide + melatonin  (cytosol)

9373. (reversible), EC 6.2.1.2
   ATP + CoA + nonanoic acid -> AMP + nonanoyl-CoA + PPi  (cytosol)
   Genes: ACSM3

9374. MAR00177_EXP_1, EC 6.2.1.2
   AMP + nonanoyl-CoA + PPi -> ATP + CoA + nonanoic acid  (cytosol)
   Genes: ACSM3

9375. (reversible), EC 6.2.1.2
   ATP + CoA + nonanoic acid -> AMP + nonanoyl-CoA + PPi  (cytosol)
   Genes: ACSM2B

9376. MAR00177_EXP_2, EC 6.2.1.2
   AMP + nonanoyl-CoA + PPi -> ATP + CoA + nonanoic acid  (cytosol)
   Genes: ACSM2B

9377. (reversible), EC 6.2.1.2
   ATP + CoA + nonanoic acid -> AMP + nonanoyl-CoA + PPi  (cytosol)
   Genes: ACSM1

9378. MAR00177_EXP_3, EC 6.2.1.2
   AMP + nonanoyl-CoA + PPi -> ATP + CoA + nonanoic acid  (cytosol)
   Genes: ACSM1

9379. (reversible), EC 6.2.1.2
   ATP + CoA + nonanoic acid -> AMP + nonanoyl-CoA + PPi  (cytosol)
   Genes: ACSM5

9380. MAR00177_EXP_4, EC 6.2.1.2
   AMP + nonanoyl-CoA + PPi -> ATP + CoA + nonanoic acid  (cytosol)
   Genes: ACSM5

9381. (reversible), EC 6.2.1.2
   ATP + CoA + nonanoic acid -> AMP + nonanoyl-CoA + PPi  (cytosol)
   Genes: ACSM2A

9382. MAR00177_EXP_5, EC 6.2.1.2
   AMP + nonanoyl-CoA + PPi -> ATP + CoA + nonanoic acid  (cytosol)
   Genes: ACSM2A

9383. (reversible), EC 6.2.1.2
   ATP + CoA + nonanoic acid -> AMP + nonanoyl-CoA + PPi  (cytosol)
   Genes: ACSM4

9384. MAR00177_EXP_6, EC 6.2.1.2
   AMP + nonanoyl-CoA + PPi -> ATP + CoA + nonanoic acid  (cytosol)
   Genes: ACSM4

9385. MAR06740, EC 4.1.1.28
   salsolinol-1-carboxylate -> 1,2-dehydrosalsolinol + CO2 + 2 H+  (cytosol)
   Genes: DDC

9386. MAR06736_EXP_1, EC 2.1.1.6
   salsolinol + SAM -> H+ + N-methylsalsolinol + SAH  (cytosol)
   Genes: COMT

9387. MAR06736_EXP_2, EC 2.1.1.6
   salsolinol + SAM -> H+ + N-methylsalsolinol + SAH  (cytosol)
   Genes: LRRC51

9388. 5,6-dihydrothymine:NAD+ oxidoreductase, EC 1.3.1.2
   H+ + NADH + thymine -> dihydrothymine + NAD+  (cytosol)
   Genes: DPYD

9389. (R)-5,6-dihydrothymine amidohydrolase, EC 3.5.2.2
   dihydrothymine + H2O -> 3-ureidoisobutyrate + H+  (cytosol)
   Genes: DPYS

9390. Beta-Ureidopropionase (D-3-Amino-Isobutanoate Forming), EC 3.5.1.6
   3-ureidoisobutyrate + 2 H+ + H2O -> CO2 + D-3-amino-isobutanoate + NH4+  (cytosol)
   Genes: UPB1

9391. (R)-3-ureidoisobutyrate amidohydrolase, EC 3.5.1.6
   3-ureidoisobutyrate + H+ + H2O -> CO2 + D-3-amino-isobutanoate + NH3  (cytosol)
   Genes: UPB1

9392. 5,6-Dihydrothymine:NADP+ oxidoreductase, EC 1.3.1.2
   H+ + NADPH + thymine -> dihydrothymine + NADP+  (cytosol)
   Genes: DPYD

9393. 5-methylthio-5-deoxy-D-ribose-1-phosphate ketol-isomerase, EC 5.3.1.23
   methylthioribose-1p -> S-methyl-5-thio-D-ribulose-1-phosphate  (cytosol)
   Genes: MRI1

9394. S-methyl-5-thio-D-ribulose-1-phosphate hydro-lyase, EC 4.2.1.109
   S-methyl-5-thio-D-ribulose-1-phosphate -> 2,3-diketo-5-methylthiopentyl-1-phosphate + H2O  (cytosol)
   Genes: APIP

9395. 2, 3-Diketo-5-Methylthio-1-Phosphopentane Degradation Reaction
   2,3-diketo-5-methylthiopentyl-1-phosphate + H2O + O2 -> 4-methylthio-2-oxobutanoic acid + formate + 2 H+ + Pi  (cytosol)

9396. Acireductone Synthase, EC 3.1.3.77
   2,3-diketo-5-methylthiopentyl-1-phosphate + H2O -> 1,2-dihydroxy-5-(methylthio)pent-1-en-3-one + Pi  (cytosol)
   Genes: ENOPH1

9397. Acireductone Dixoygenase 1, EC 1.13.11.54
   1,2-dihydroxy-5-(methylthio)pent-1-en-3-one + O2 -> 4-methylthio-2-oxobutanoic acid + formate + 2 H+  (cytosol)
   Genes: ADI1

9398. Putrescine:oxygen oxidoreductase (deaminating), EC 1.4.3.22
   H2O + O2 + putrescine -> 4-aminobutanal + H+ + H2O2 + NH3  (cytosol)
   Genes: AOC1

9399. Putrescine:oxygen oxidoreductase (deaminating), EC 1.4.3.22
   H2O + O2 + putrescine -> 4-aminobutanal + H+ + H2O2 + NH3  (cytosol)
   Genes: AOC2

9400. O-phospho-L-serine phosphohydrolase, EC 3.1.3.3
   3-phosphoserine + H2O -> Pi + serine  (cytosol)
   Genes: VPS29

9401. O-phospho-L-serine phosphohydrolase, EC 3.1.3.3
   3-phosphoserine + H2O -> Pi + serine  (cytosol)
   Genes: PSPH

9402. citrate hydroxymutase (reversible), EC 4.2.1.3
   isocitrate -> citrate  (cytosol)
   Genes: ACO1

9403. acetyl-CoA:oxaloacetate C-acetyltransferase [(pro-S)-carboxymethyl-forming, ADP-phosphorylating], EC 2.3.3.8
   ATP + citrate + CoA -> acetyl-CoA + ADP + OAA + Pi  (cytosol)
   Genes: ACLY

9404. citrate hydroxymutase, EC 4.2.1.3
   citrate -> isocitrate  (cytosol)
   Genes: ACO1

9405. Citrate Lyase, EC 4.1.3.6
   citrate -> acetate + OAA  (cytosol)
   Genes: CLYBL

9406. 3-sulfino-L-alanine carboxy-lyase, EC 4.1.1.15, 4.1.1.29
   3-sulfinoalanine + 2 H+ -> CO2 + hypotaurine  (cytosol)
   Genes: GAD1

9407. 3-sulfino-L-alanine carboxy-lyase, EC 4.1.1.15, 4.1.1.29
   3-sulfinoalanine + 2 H+ -> CO2 + hypotaurine  (cytosol)
   Genes: GAD2

9408. 3-sulfino-L-alanine carboxy-lyase, EC 4.1.1.15, 4.1.1.29
   3-sulfinoalanine + 2 H+ -> CO2 + hypotaurine  (cytosol)
   Genes: CSAD

9409. MAR08063
   2 3-sulfinoalanine + 2 H+ + O2 -> 2 L-cysteate  (cytosol)

9410. (reversible), EC 1.1.1.184
   12-oxo-c-LTB3 + H+ + NADPH -> 10,11-dihydro-12R-hydroxy-LTC4 + NADP+  (cytosol)
   Genes: DHRS4

9411. MAR01123_EXP_1, EC 1.1.1.184
   10,11-dihydro-12R-hydroxy-LTC4 + NADP+ -> 12-oxo-c-LTB3 + H+ + NADPH  (cytosol)
   Genes: DHRS4

9412. (reversible), EC 1.1.1.184
   12-oxo-c-LTB3 + H+ + NADPH -> 10,11-dihydro-12R-hydroxy-LTC4 + NADP+  (cytosol)
   Genes: CBR1

9413. MAR01123_EXP_2, EC 1.1.1.184
   10,11-dihydro-12R-hydroxy-LTC4 + NADP+ -> 12-oxo-c-LTB3 + H+ + NADPH  (cytosol)
   Genes: CBR1

9414. (reversible), EC 1.1.1.184
   12-oxo-c-LTB3 + H+ + NADPH -> 10,11-dihydro-12R-hydroxy-LTC4 + NADP+  (cytosol)
   Genes: CBR3

9415. MAR01123_EXP_3, EC 1.1.1.184
   10,11-dihydro-12R-hydroxy-LTC4 + NADP+ -> 12-oxo-c-LTB3 + H+ + NADPH  (cytosol)
   Genes: CBR3

9416. MAR00660_EXP_1, EC 3.1.4.4
   H2O + PS-LD pool -> H+ + phosphatidate-LD-PS pool + serine  (cytosol)
   Genes: PLD1

9417. MAR00660_EXP_2, EC 3.1.4.4
   H2O + PS-LD pool -> H+ + phosphatidate-LD-PS pool + serine  (cytosol)
   Genes: PLD2

9418. CDPethanolamine:1-alkyl-2-acylglycerol ethanolaminephosphotransferase, EC 2.7.8.1
   1-alkyl-2-acylglycerol + CDP-ethanolamine -> 1-alkyl-2-acylglycerophosphoethanolamine + CMP + H+  (cytosol)
   Genes: SELENOI

9419. acyl-CoA pool formation and breakdown
   acyl-CoA pool -> 0.0004 (10Z)-heptadecenoyl-CoA + 0.0004 (11Z)-docosenoyl-CoA + 0.0004 (11Z)-eicosenoyl-CoA + 0.0004 (11Z,14Z)-eicosadienoyl-CoA + 0.0004 (11Z,14Z,17Z)-eicosatrienoyl-CoA + 0.0004 (13Z)-docosenoyl-CoA + 0.0004 (13Z)-eicosenoyl-CoA + 0.0004 (13Z)-octadecenoyl-CoA + 0.0004 (13Z,16Z)-docosadienoyl-CoA + 0.0004 (15Z)-tetracosenoyl-CoA + 0.0038 (4Z,7Z,10Z,13Z,16Z)-docosapentaenoyl-CoA + 0.0278 (4Z,7Z,10Z,13Z,16Z,19Z)-docosahexaenoyl-CoA + 0.0004 (5Z,8Z,11Z)-eicosatrienoyl-CoA + 0.0116 (5Z,8Z,11Z,14Z,17Z)-eicosapentaenoyl-CoA + 0.0004 (6Z,9Z)-octadecadienoyl-CoA + 0.0025 (6Z,9Z,12Z,15Z)-octadecatetraenoyl-CoA + 0.0004 (6Z,9Z,12Z,15Z,18Z)-tetracosapentaenoyl-CoA + 0.0004 (6Z,9Z,12Z,15Z,18Z,21Z)-tetracosahexaenoyl-CoA + 0.0004 (7Z)-octadecenoyl-CoA + 0.0004 (7Z)-tetradecenoyl-CoA + 0.0014 (7Z,10Z,13Z,16Z)-docosatetraenoyl-CoA + 0.0059 (7Z,10Z,13Z,16Z,19Z)-docosapentaenoyl-CoA + 0.0004 (8Z,11Z)-eicosadienoyl-CoA + 0.0115 (8Z,11Z,14Z,17Z)-eicosatetraenoyl-CoA + 0.0004 (9E)-octadecenoyl-CoA + 0.0004 (9E)-tetradecenoyl-CoA + 0.0004 (9Z,12Z,15Z,18Z)-tetracosatetraenoyl-CoA + 0.0004 (9Z,12Z,15Z,18Z,21Z)-tetracosapentaenoyl-CoA + 0.0004 10,13,16,19-docosatetraenoyl-CoA + 0.0004 10,13,16-docosatrienoyl-CoA + 0.0004 12,15,18,21-tetracosatetraenoyl-CoA + 0.0004 13,16,19-docosatrienoyl-CoA + 0.0004 5-tetradecenoyl-CoA + 0.0004 7-hexadecenoyl-CoA + 0.0004 9-eicosenoyl-CoA + 0.0004 9-heptadecenoyl-CoA + 0.1083 arachidonyl-CoA + 0.025 cis-vaccenoyl-CoA + 0.0215 dihomo-gamma-linolenoyl-CoA + 0.0004 docosanoyl-CoA + 0.0004 eicosanoyl-CoA + 0.0029 gamma-linolenoyl-CoA + 0.0004 heneicosanoyl-CoA + 0.0004 heptadecanoyl-CoA + 0.0004 hexacosanoyl-CoA + 0.0004 hexacosenoyl-CoA + 0.0004 lauroyl-CoA + 0.0084 linolenoyl-CoA + 0.1915 linoleoyl-CoA + 0.0133 myristoyl-CoA + 0.0004 nonadecanoyl-CoA + 0.1545 oleoyl-CoA + 0.0219 palmitoleoyl-CoA + 0.222 palmitoyl-CoA + 0.0004 pentadecanoyl-CoA + 0.1498 stearoyl-CoA + 0.0004 tetracosanoyl-CoA + 0.0004 tricosanoyl-CoA + 0.0004 tridecanoyl-CoA  (cytosol)

9420. Fatty Acyl Coenzyme A Desaturase (N-C18:2CoA -> N-C18:3CoA), EC 1.14.19.1
   H+ + linolenoyl-CoA + NADH + O2 -> (6Z,9Z,12Z,15Z)-octadecatetraenoyl-CoA + 2 H2O + NAD+  (cytosol)
   Genes: FADS2

9421. MAR00349_EXP_1, EC 6.2.1.3
   AMP + linolenoyl-CoA + PPi -> ATP + CoA + linolenate  (cytosol)
   Genes: ACSL4

9422. (reversible), EC 6.2.1.3
   ATP + CoA + linolenate -> AMP + linolenoyl-CoA + PPi  (cytosol)
   Genes: ACSL4

9423. MAR00349_EXP_2, EC 6.2.1.3
   AMP + linolenoyl-CoA + PPi -> ATP + CoA + linolenate  (cytosol)
   Genes: ACSBG1

9424. (reversible), EC 6.2.1.3
   ATP + CoA + linolenate -> AMP + linolenoyl-CoA + PPi  (cytosol)
   Genes: ACSBG1

9425. MAR00349_EXP_3, EC 6.2.1.3
   AMP + linolenoyl-CoA + PPi -> ATP + CoA + linolenate  (cytosol)
   Genes: ACSL3

9426. (reversible), EC 6.2.1.3
   ATP + CoA + linolenate -> AMP + linolenoyl-CoA + PPi  (cytosol)
   Genes: ACSL3

9427. MAR00349_EXP_4, EC 6.2.1.3
   AMP + linolenoyl-CoA + PPi -> ATP + CoA + linolenate  (cytosol)
   Genes: ACSBG2

9428. (reversible), EC 6.2.1.3
   ATP + CoA + linolenate -> AMP + linolenoyl-CoA + PPi  (cytosol)
   Genes: ACSBG2

9429. MAR00349_EXP_5, EC 6.2.1.3
   AMP + linolenoyl-CoA + PPi -> ATP + CoA + linolenate  (cytosol)
   Genes: SLC27A2

9430. (reversible), EC 6.2.1.3
   ATP + CoA + linolenate -> AMP + linolenoyl-CoA + PPi  (cytosol)
   Genes: SLC27A2

9431. MAR00349_EXP_6, EC 6.2.1.3
   AMP + linolenoyl-CoA + PPi -> ATP + CoA + linolenate  (cytosol)
   Genes: ACSL1

9432. (reversible), EC 6.2.1.3
   ATP + CoA + linolenate -> AMP + linolenoyl-CoA + PPi  (cytosol)
   Genes: ACSL1

9433. MAR00349_EXP_7, EC 6.2.1.3
   AMP + linolenoyl-CoA + PPi -> ATP + CoA + linolenate  (cytosol)
   Genes: ACSL6

9434. (reversible), EC 6.2.1.3
   ATP + CoA + linolenate -> AMP + linolenoyl-CoA + PPi  (cytosol)
   Genes: ACSL6

9435. MAR00349_EXP_8, EC 6.2.1.3
   AMP + linolenoyl-CoA + PPi -> ATP + CoA + linolenate  (cytosol)
   Genes: ACSL5

9436. (reversible), EC 6.2.1.3
   ATP + CoA + linolenate -> AMP + linolenoyl-CoA + PPi  (cytosol)
   Genes: ACSL5

9437. MAR00350_EXP_1, EC 3.1.2.2
   H2O + linolenoyl-CoA -> CoA + H+ + linolenate  (cytosol)
   Genes: ACOT7

9438. MAR00350_EXP_2, EC 3.1.2.2
   H2O + linolenoyl-CoA -> CoA + H+ + linolenate  (cytosol)
   Genes: ACOT2

9439. MAR00350_EXP_3, EC 3.1.2.2
   H2O + linolenoyl-CoA -> CoA + H+ + linolenate  (cytosol)
   Genes: BAAT

9440. MAR00350_EXP_4, EC 3.1.2.2
   H2O + linolenoyl-CoA -> CoA + H+ + linolenate  (cytosol)
   Genes: ACOT4

9441. MAR00350_EXP_5, EC 3.1.2.2
   H2O + linolenoyl-CoA -> CoA + H+ + linolenate  (cytosol)
   Genes: ACOT1

9442. MAR00350_EXP_6, EC 3.1.2.2
   H2O + linolenoyl-CoA -> CoA + H+ + linolenate  (cytosol)
   Genes: ACOT6

9443. MAR02472_EXP_1, EC 1.14.19.-
   H+ + linolenoyl-CoA + NADPH + O2 -> (6Z,9Z,12Z,15Z)-octadecatetraenoyl-CoA + 2 H2O + NADP+  (cytosol)
   Genes: FADS2

9444. MAR02472_EXP_2, EC 1.14.19.-
   H+ + linolenoyl-CoA + NADPH + O2 -> (6Z,9Z,12Z,15Z)-octadecatetraenoyl-CoA + 2 H2O + NADP+  (cytosol)
   Genes: FADS1

9445. MAR02472_EXP_3, EC 1.14.19.-
   H+ + linolenoyl-CoA + NADPH + O2 -> (6Z,9Z,12Z,15Z)-octadecatetraenoyl-CoA + 2 H2O + NADP+  (cytosol)
   Genes: FADS3

9446. Fatty Acyl Coenzyme A Desaturase (N-C18:2CoA -> N-C18:3CoA), EC 1.14.99.25
   H+ + linoleoyl-CoA + NADH + O2 -> gamma-linolenoyl-CoA + 2 H2O + NAD+  (cytosol)
   Genes: FADS2

9447. Fatty Acyl Coenzyme A Desaturase (N-C18:2CoA -> N-C18:3CoA), EC 1.14.99.25
   H+ + linoleoyl-CoA + NADH + O2 -> gamma-linolenoyl-CoA + 2 H2O + NAD+  (cytosol)
   Genes: FADS1

9448. MAR00397_EXP_1, EC 6.2.1.3
   AMP + linoleoyl-CoA + PPi -> ATP + CoA + linoleate  (cytosol)
   Genes: ACSL4

9449. (reversible), EC 6.2.1.3
   ATP + CoA + linoleate -> AMP + linoleoyl-CoA + PPi  (cytosol)
   Genes: ACSL4

9450. MAR00397_EXP_2, EC 6.2.1.3
   AMP + linoleoyl-CoA + PPi -> ATP + CoA + linoleate  (cytosol)
   Genes: ACSBG1

9451. (reversible), EC 6.2.1.3
   ATP + CoA + linoleate -> AMP + linoleoyl-CoA + PPi  (cytosol)
   Genes: ACSBG1

9452. MAR00397_EXP_3, EC 6.2.1.3
   AMP + linoleoyl-CoA + PPi -> ATP + CoA + linoleate  (cytosol)
   Genes: ACSL3

9453. (reversible), EC 6.2.1.3
   ATP + CoA + linoleate -> AMP + linoleoyl-CoA + PPi  (cytosol)
   Genes: ACSL3

9454. MAR00397_EXP_4, EC 6.2.1.3
   AMP + linoleoyl-CoA + PPi -> ATP + CoA + linoleate  (cytosol)
   Genes: ACSBG2

9455. (reversible), EC 6.2.1.3
   ATP + CoA + linoleate -> AMP + linoleoyl-CoA + PPi  (cytosol)
   Genes: ACSBG2

9456. MAR00397_EXP_5, EC 6.2.1.3
   AMP + linoleoyl-CoA + PPi -> ATP + CoA + linoleate  (cytosol)
   Genes: SLC27A2

9457. (reversible), EC 6.2.1.3
   ATP + CoA + linoleate -> AMP + linoleoyl-CoA + PPi  (cytosol)
   Genes: SLC27A2

9458. MAR00397_EXP_6, EC 6.2.1.3
   AMP + linoleoyl-CoA + PPi -> ATP + CoA + linoleate  (cytosol)
   Genes: ACSL1

9459. (reversible), EC 6.2.1.3
   ATP + CoA + linoleate -> AMP + linoleoyl-CoA + PPi  (cytosol)
   Genes: ACSL1

9460. MAR00397_EXP_7, EC 6.2.1.3
   AMP + linoleoyl-CoA + PPi -> ATP + CoA + linoleate  (cytosol)
   Genes: ACSL6

9461. (reversible), EC 6.2.1.3
   ATP + CoA + linoleate -> AMP + linoleoyl-CoA + PPi  (cytosol)
   Genes: ACSL6

9462. MAR00397_EXP_8, EC 6.2.1.3
   AMP + linoleoyl-CoA + PPi -> ATP + CoA + linoleate  (cytosol)
   Genes: ACSL5

9463. (reversible), EC 6.2.1.3
   ATP + CoA + linoleate -> AMP + linoleoyl-CoA + PPi  (cytosol)
   Genes: ACSL5

9464. Linoleoyl-CoA hydrolase, EC 3.1.2.2
   H2O + linoleoyl-CoA -> CoA + H+ + linoleate  (cytosol)
   Genes: ACOT7

9465. linoleate:oxygen 11S-oxidoreductase, EC 1.13.11.45
   linoleate + O2 -> 11-HpODE  (cytosol)

9466. Linoleate:oxygen 13-oxidoreductase, EC 1.13.11.12, 1.13.11.33
   linoleate + O2 -> 13(S)-HPODE  (cytosol)
   Genes: ALOX15

9467. Linoleate:oxygen 13-oxidoreductase, EC 1.13.11.12, 1.13.11.33
   linoleate + O2 -> 13(S)-HPODE  (cytosol)
   Genes: ALOX15B

9468. MAR02455_EXP_1, EC 1.14.14.1
   H+ + linoleate + NADPH + O2 -> 9(10)-EpOME + H2O + NADP+  (cytosol)
   Genes: CYP3A43

9469. MAR02455_EXP_10, EC 1.14.14.1
   H+ + linoleate + NADPH + O2 -> 9(10)-EpOME + H2O + NADP+  (cytosol)
   Genes: CYP2C8

9470. MAR02455_EXP_11, EC 1.14.14.1
   H+ + linoleate + NADPH + O2 -> 9(10)-EpOME + H2O + NADP+  (cytosol)
   Genes: CYP1A1

9471. MAR02455_EXP_12, EC 1.14.14.1
   H+ + linoleate + NADPH + O2 -> 9(10)-EpOME + H2O + NADP+  (cytosol)
   Genes: CYP1A2

9472. MAR02455_EXP_13, EC 1.14.14.1
   H+ + linoleate + NADPH + O2 -> 9(10)-EpOME + H2O + NADP+  (cytosol)
   Genes: CYP4B1

9473. MAR02455_EXP_14, EC 1.14.14.1
   H+ + linoleate + NADPH + O2 -> 9(10)-EpOME + H2O + NADP+  (cytosol)
   Genes: CYP2U1

9474. MAR02455_EXP_15, EC 1.14.14.1
   H+ + linoleate + NADPH + O2 -> 9(10)-EpOME + H2O + NADP+  (cytosol)
   Genes: CYP3A4

9475. MAR02455_EXP_16, EC 1.14.14.1
   H+ + linoleate + NADPH + O2 -> 9(10)-EpOME + H2O + NADP+  (cytosol)
   Genes: CYP3A7

9476. MAR02455_EXP_17, EC 1.14.14.1
   H+ + linoleate + NADPH + O2 -> 9(10)-EpOME + H2O + NADP+  (cytosol)
   Genes: CYP2C19

9477. MAR02455_EXP_18, EC 1.14.14.1
   H+ + linoleate + NADPH + O2 -> 9(10)-EpOME + H2O + NADP+  (cytosol)
   Genes: CYP2S1

9478. MAR02455_EXP_19, EC 1.14.14.1
   H+ + linoleate + NADPH + O2 -> 9(10)-EpOME + H2O + NADP+  (cytosol)
   Genes: CYP4F11

9479. MAR02455_EXP_2, EC 1.14.14.1
   H+ + linoleate + NADPH + O2 -> 9(10)-EpOME + H2O + NADP+  (cytosol)
   Genes: CYP2D6

9480. MAR02455_EXP_20, EC 1.14.14.1
   H+ + linoleate + NADPH + O2 -> 9(10)-EpOME + H2O + NADP+  (cytosol)
   Genes: CYP4Z1

9481. MAR02455_EXP_21, EC 1.14.14.1
   H+ + linoleate + NADPH + O2 -> 9(10)-EpOME + H2O + NADP+  (cytosol)
   Genes: CYP4F12

9482. MAR02455_EXP_22, EC 1.14.14.1
   H+ + linoleate + NADPH + O2 -> 9(10)-EpOME + H2O + NADP+  (cytosol)
   Genes: CYP4X1

9483. MAR02455_EXP_23, EC 1.14.14.1
   H+ + linoleate + NADPH + O2 -> 9(10)-EpOME + H2O + NADP+  (cytosol)
   Genes: CYP4F8

9484. MAR02455_EXP_24, EC 1.14.14.1
   H+ + linoleate + NADPH + O2 -> 9(10)-EpOME + H2O + NADP+  (cytosol)
   Genes: CYP2B6

9485. MAR02455_EXP_25, EC 1.14.14.1
   H+ + linoleate + NADPH + O2 -> 9(10)-EpOME + H2O + NADP+  (cytosol)
   Genes: CYP2F1

9486. MAR02455_EXP_26, EC 1.14.14.1
   H+ + linoleate + NADPH + O2 -> 9(10)-EpOME + H2O + NADP+  (cytosol)
   Genes: CYP2A13

9487. MAR02455_EXP_27, EC 1.14.14.1
   H+ + linoleate + NADPH + O2 -> 9(10)-EpOME + H2O + NADP+  (cytosol)
   Genes: CYP2A7

9488. MAR02455_EXP_28, EC 1.14.14.1
   H+ + linoleate + NADPH + O2 -> 9(10)-EpOME + H2O + NADP+  (cytosol)
   Genes: CYP2A6

9489. MAR02455_EXP_3, EC 1.14.14.1
   H+ + linoleate + NADPH + O2 -> 9(10)-EpOME + H2O + NADP+  (cytosol)
   Genes: CYP3A5

9490. MAR02455_EXP_4, EC 1.14.14.1
   H+ + linoleate + NADPH + O2 -> 9(10)-EpOME + H2O + NADP+  (cytosol)
   Genes: CYP2C18

9491. MAR02455_EXP_5, EC 1.14.14.1
   H+ + linoleate + NADPH + O2 -> 9(10)-EpOME + H2O + NADP+  (cytosol)
   Genes: CYP2E1

9492. MAR02455_EXP_6, EC 1.14.14.1
   H+ + linoleate + NADPH + O2 -> 9(10)-EpOME + H2O + NADP+  (cytosol)
   Genes: CYP2J2

9493. MAR02455_EXP_7, EC 1.14.14.1
   H+ + linoleate + NADPH + O2 -> 9(10)-EpOME + H2O + NADP+  (cytosol)
   Genes: CYP19A1

9494. MAR02455_EXP_8, EC 1.14.14.1
   H+ + linoleate + NADPH + O2 -> 9(10)-EpOME + H2O + NADP+  (cytosol)
   Genes: CYP1B1

9495. MAR02455_EXP_9, EC 1.14.14.1
   H+ + linoleate + NADPH + O2 -> 9(10)-EpOME + H2O + NADP+  (cytosol)
   Genes: CYP2C9

9496. MAR02457_EXP_1, EC 1.14.14.1
   H+ + linoleate + NADPH + O2 -> 12(13)-EpOME + H2O + NADP+  (cytosol)
   Genes: CYP3A43

9497. MAR02457_EXP_10, EC 1.14.14.1
   H+ + linoleate + NADPH + O2 -> 12(13)-EpOME + H2O + NADP+  (cytosol)
   Genes: CYP2C8

9498. MAR02457_EXP_11, EC 1.14.14.1
   H+ + linoleate + NADPH + O2 -> 12(13)-EpOME + H2O + NADP+  (cytosol)
   Genes: CYP1A1

9499. MAR02457_EXP_12, EC 1.14.14.1
   H+ + linoleate + NADPH + O2 -> 12(13)-EpOME + H2O + NADP+  (cytosol)
   Genes: CYP1A2

9500. MAR02457_EXP_13, EC 1.14.14.1
   H+ + linoleate + NADPH + O2 -> 12(13)-EpOME + H2O + NADP+  (cytosol)
   Genes: CYP4B1

9501. MAR02457_EXP_14, EC 1.14.14.1
   H+ + linoleate + NADPH + O2 -> 12(13)-EpOME + H2O + NADP+  (cytosol)
   Genes: CYP2U1

9502. MAR02457_EXP_15, EC 1.14.14.1
   H+ + linoleate + NADPH + O2 -> 12(13)-EpOME + H2O + NADP+  (cytosol)
   Genes: CYP3A4

9503. MAR02457_EXP_16, EC 1.14.14.1
   H+ + linoleate + NADPH + O2 -> 12(13)-EpOME + H2O + NADP+  (cytosol)
   Genes: CYP3A7

9504. MAR02457_EXP_17, EC 1.14.14.1
   H+ + linoleate + NADPH + O2 -> 12(13)-EpOME + H2O + NADP+  (cytosol)
   Genes: CYP2C19

9505. MAR02457_EXP_18, EC 1.14.14.1
   H+ + linoleate + NADPH + O2 -> 12(13)-EpOME + H2O + NADP+  (cytosol)
   Genes: CYP2S1

9506. MAR02457_EXP_19, EC 1.14.14.1
   H+ + linoleate + NADPH + O2 -> 12(13)-EpOME + H2O + NADP+  (cytosol)
   Genes: CYP4F11

9507. MAR02457_EXP_2, EC 1.14.14.1
   H+ + linoleate + NADPH + O2 -> 12(13)-EpOME + H2O + NADP+  (cytosol)
   Genes: CYP2D6

9508. MAR02457_EXP_20, EC 1.14.14.1
   H+ + linoleate + NADPH + O2 -> 12(13)-EpOME + H2O + NADP+  (cytosol)
   Genes: CYP4Z1

9509. MAR02457_EXP_21, EC 1.14.14.1
   H+ + linoleate + NADPH + O2 -> 12(13)-EpOME + H2O + NADP+  (cytosol)
   Genes: CYP4F12

9510. MAR02457_EXP_22, EC 1.14.14.1
   H+ + linoleate + NADPH + O2 -> 12(13)-EpOME + H2O + NADP+  (cytosol)
   Genes: CYP4X1

9511. MAR02457_EXP_23, EC 1.14.14.1
   H+ + linoleate + NADPH + O2 -> 12(13)-EpOME + H2O + NADP+  (cytosol)
   Genes: CYP4F8

9512. MAR02457_EXP_24, EC 1.14.14.1
   H+ + linoleate + NADPH + O2 -> 12(13)-EpOME + H2O + NADP+  (cytosol)
   Genes: CYP2B6

9513. MAR02457_EXP_25, EC 1.14.14.1
   H+ + linoleate + NADPH + O2 -> 12(13)-EpOME + H2O + NADP+  (cytosol)
   Genes: CYP2F1

9514. MAR02457_EXP_26, EC 1.14.14.1
   H+ + linoleate + NADPH + O2 -> 12(13)-EpOME + H2O + NADP+  (cytosol)
   Genes: CYP2A13

9515. Linoleoyl-CoA hydrolase, EC 3.1.2.2
   H2O + linoleoyl-CoA -> CoA + H+ + linoleate  (cytosol)
   Genes: ACOT2

9516. MAR02457_EXP_27, EC 1.14.14.1
   H+ + linoleate + NADPH + O2 -> 12(13)-EpOME + H2O + NADP+  (cytosol)
   Genes: CYP2A7

9517. MAR02457_EXP_28, EC 1.14.14.1
   H+ + linoleate + NADPH + O2 -> 12(13)-EpOME + H2O + NADP+  (cytosol)
   Genes: CYP2A6

9518. MAR02457_EXP_3, EC 1.14.14.1
   H+ + linoleate + NADPH + O2 -> 12(13)-EpOME + H2O + NADP+  (cytosol)
   Genes: CYP3A5

9519. MAR02457_EXP_4, EC 1.14.14.1
   H+ + linoleate + NADPH + O2 -> 12(13)-EpOME + H2O + NADP+  (cytosol)
   Genes: CYP2C18

9520. MAR02457_EXP_5, EC 1.14.14.1
   H+ + linoleate + NADPH + O2 -> 12(13)-EpOME + H2O + NADP+  (cytosol)
   Genes: CYP2E1

9521. MAR02457_EXP_6, EC 1.14.14.1
   H+ + linoleate + NADPH + O2 -> 12(13)-EpOME + H2O + NADP+  (cytosol)
   Genes: CYP2J2

9522. MAR02457_EXP_7, EC 1.14.14.1
   H+ + linoleate + NADPH + O2 -> 12(13)-EpOME + H2O + NADP+  (cytosol)
   Genes: CYP19A1

9523. MAR02457_EXP_8, EC 1.14.14.1
   H+ + linoleate + NADPH + O2 -> 12(13)-EpOME + H2O + NADP+  (cytosol)
   Genes: CYP1B1

9524. MAR02457_EXP_9, EC 1.14.14.1
   H+ + linoleate + NADPH + O2 -> 12(13)-EpOME + H2O + NADP+  (cytosol)
   Genes: CYP2C9

9525. Linoleoyl-CoA hydrolase, EC 3.1.2.2
   H2O + linoleoyl-CoA -> CoA + H+ + linoleate  (cytosol)
   Genes: BAAT

9526. Linoleoyl-CoA hydrolase, EC 3.1.2.2
   H2O + linoleoyl-CoA -> CoA + H+ + linoleate  (cytosol)
   Genes: ACOT4

9527. Linoleoyl-CoA hydrolase, EC 3.1.2.2
   H2O + linoleoyl-CoA -> CoA + H+ + linoleate  (cytosol)
   Genes: ACOT1

9528. Linoleoyl-CoA hydrolase, EC 3.1.2.2
   H2O + linoleoyl-CoA -> CoA + H+ + linoleate  (cytosol)
   Genes: ACOT6

9529. linoleoyl-CoA,ferrocytochrome b5:oxygen oxidoreductase (6,7 cis-dehydrogenating), EC 1.14.19.3
   H+ + linoleoyl-CoA + NADPH + O2 -> gamma-linolenoyl-CoA + 2 H2O + NADP+  (cytosol)
   Genes: FADS2

9530. linoleoyl-CoA,ferrocytochrome b5:oxygen oxidoreductase (6,7 cis-dehydrogenating), EC 1.14.19.3
   H+ + linoleoyl-CoA + NADPH + O2 -> gamma-linolenoyl-CoA + 2 H2O + NADP+  (cytosol)
   Genes: FADS1

9531. linoleoyl-CoA,ferrocytochrome b5:oxygen oxidoreductase (6,7 cis-dehydrogenating), EC 1.14.19.3
   H+ + linoleoyl-CoA + NADPH + O2 -> gamma-linolenoyl-CoA + 2 H2O + NADP+  (cytosol)
   Genes: FADS3

9532. MAR00213_EXP_1, EC 6.2.1.3
   AMP + pentadecanoyl-CoA + PPi -> ATP + CoA + pentadecylic acid  (cytosol)
   Genes: ACSL4

9533. (reversible), EC 6.2.1.3
   ATP + CoA + pentadecylic acid -> AMP + pentadecanoyl-CoA + PPi  (cytosol)
   Genes: ACSL4

9534. MAR00213_EXP_2, EC 6.2.1.3
   AMP + pentadecanoyl-CoA + PPi -> ATP + CoA + pentadecylic acid  (cytosol)
   Genes: ACSBG1

9535. (reversible), EC 6.2.1.3
   ATP + CoA + pentadecylic acid -> AMP + pentadecanoyl-CoA + PPi  (cytosol)
   Genes: ACSBG1

9536. MAR00213_EXP_3, EC 6.2.1.3
   AMP + pentadecanoyl-CoA + PPi -> ATP + CoA + pentadecylic acid  (cytosol)
   Genes: ACSL3

9537. (reversible), EC 6.2.1.3
   ATP + CoA + pentadecylic acid -> AMP + pentadecanoyl-CoA + PPi  (cytosol)
   Genes: ACSL3

9538. MAR00213_EXP_4, EC 6.2.1.3
   AMP + pentadecanoyl-CoA + PPi -> ATP + CoA + pentadecylic acid  (cytosol)
   Genes: ACSBG2

9539. (reversible), EC 6.2.1.3
   ATP + CoA + pentadecylic acid -> AMP + pentadecanoyl-CoA + PPi  (cytosol)
   Genes: ACSBG2

9540. MAR00213_EXP_5, EC 6.2.1.3
   AMP + pentadecanoyl-CoA + PPi -> ATP + CoA + pentadecylic acid  (cytosol)
   Genes: SLC27A2

9541. (reversible), EC 6.2.1.3
   ATP + CoA + pentadecylic acid -> AMP + pentadecanoyl-CoA + PPi  (cytosol)
   Genes: SLC27A2

9542. MAR00213_EXP_6, EC 6.2.1.3
   AMP + pentadecanoyl-CoA + PPi -> ATP + CoA + pentadecylic acid  (cytosol)
   Genes: ACSL1

9543. (reversible), EC 6.2.1.3
   ATP + CoA + pentadecylic acid -> AMP + pentadecanoyl-CoA + PPi  (cytosol)
   Genes: ACSL1

9544. MAR00213_EXP_7, EC 6.2.1.3
   AMP + pentadecanoyl-CoA + PPi -> ATP + CoA + pentadecylic acid  (cytosol)
   Genes: ACSL6

9545. (reversible), EC 6.2.1.3
   ATP + CoA + pentadecylic acid -> AMP + pentadecanoyl-CoA + PPi  (cytosol)
   Genes: ACSL6

9546. MAR00213_EXP_8, EC 6.2.1.3
   AMP + pentadecanoyl-CoA + PPi -> ATP + CoA + pentadecylic acid  (cytosol)
   Genes: ACSL5

9547. (reversible), EC 6.2.1.3
   ATP + CoA + pentadecylic acid -> AMP + pentadecanoyl-CoA + PPi  (cytosol)
   Genes: ACSL5

9548. MAR00214_EXP_1, EC 3.1.2.2
   H2O + pentadecanoyl-CoA -> CoA + H+ + pentadecylic acid  (cytosol)
   Genes: ACOT7

9549. MAR00214_EXP_2, EC 3.1.2.2
   H2O + pentadecanoyl-CoA -> CoA + H+ + pentadecylic acid  (cytosol)
   Genes: ACOT2

9550. MAR00214_EXP_3, EC 3.1.2.2
   H2O + pentadecanoyl-CoA -> CoA + H+ + pentadecylic acid  (cytosol)
   Genes: BAAT

9551. MAR00214_EXP_4, EC 3.1.2.2
   H2O + pentadecanoyl-CoA -> CoA + H+ + pentadecylic acid  (cytosol)
   Genes: ACOT4

9552. MAR00214_EXP_5, EC 3.1.2.2
   H2O + pentadecanoyl-CoA -> CoA + H+ + pentadecylic acid  (cytosol)
   Genes: ACOT1

9553. MAR00214_EXP_6, EC 3.1.2.2
   H2O + pentadecanoyl-CoA -> CoA + H+ + pentadecylic acid  (cytosol)
   Genes: ACOT6

9554. acyl-CoA:sphingosine N-acyltransferase, EC 2.3.1.24
   ceramide pool + CoA + H+ -> sphingosine + acyl-CoA pool  (cytosol)
   Genes: CERS1

9555. ATP:ceramide 1-phosphotransferase, EC 2.7.1.138
   ATP + ceramide pool -> ADP + ceramide-1P pool + H+  (cytosol)
   Genes: CERK

9556. 3-sn-phosphatidate phosphohydrolase, EC 3.1.3.4
   ceramide-1P pool + H2O -> ceramide pool + Pi  (cytosol)
   Genes: PLPP1

9557. 3-sn-phosphatidate phosphohydrolase, EC 3.1.3.4
   ceramide-1P pool + H2O -> ceramide pool + Pi  (cytosol)
   Genes: PLPP3

9558. 3-sn-phosphatidate phosphohydrolase, EC 3.1.3.4
   ceramide-1P pool + H2O -> ceramide pool + Pi  (cytosol)
   Genes: PLPP4

9559. 3-sn-phosphatidate phosphohydrolase, EC 3.1.3.4
   ceramide-1P pool + H2O -> ceramide pool + Pi  (cytosol)
   Genes: LPIN2

9560. 3-sn-phosphatidate phosphohydrolase, EC 3.1.3.4
   ceramide-1P pool + H2O -> ceramide pool + Pi  (cytosol)
   Genes: PLPPR2

9561. 3-sn-phosphatidate phosphohydrolase, EC 3.1.3.4
   ceramide-1P pool + H2O -> ceramide pool + Pi  (cytosol)
   Genes: PLPPR4

9562. 3-sn-phosphatidate phosphohydrolase, EC 3.1.3.4
   ceramide-1P pool + H2O -> ceramide pool + Pi  (cytosol)
   Genes: PLPPR3

9563. 3-sn-phosphatidate phosphohydrolase, EC 3.1.3.4
   ceramide-1P pool + H2O -> ceramide pool + Pi  (cytosol)
   Genes: LPIN3

9564. 3-sn-phosphatidate phosphohydrolase, EC 3.1.3.4
   ceramide-1P pool + H2O -> ceramide pool + Pi  (cytosol)
   Genes: LPIN1

9565. 3-sn-phosphatidate phosphohydrolase, EC 3.1.3.4
   ceramide-1P pool + H2O -> ceramide pool + Pi  (cytosol)
   Genes: PLPP2

9566. 3-sn-phosphatidate phosphohydrolase, EC 3.1.3.4
   ceramide-1P pool + H2O -> ceramide pool + Pi  (cytosol)
   Genes: PLPP5

9567. MAR08220_EXP_2
   dihydroceramide pool + FAD -> ceramide pool + FADH2  (cytosol)
   Genes: DEGS2

9568. MAR02229, EC 2.3.1.85
   3-oxopentanoyl-[ACP] + H+ + NADPH -> 3-hydroxypentanoyl-[ACP] + NADP+  (cytosol)
   Genes: FASN

9569. MAR02230, EC 2.3.1.85
   3-hydroxypentanoyl-[ACP] -> (2E)-pentenoyl-[ACP] + H2O  (cytosol)
   Genes: FASN

9570. MAR02231, EC 2.3.1.85
   (2E)-pentenoyl-[ACP] + H+ + NADPH -> NADP+ + pentanoyl-[ACP]  (cytosol)
   Genes: FASN

9571. MAR02232, EC 2.3.1.85
   H+ + malonyl-[ACP] + pentanoyl-[ACP] -> [ACP] + 3-oxoheptanoyl-[ACP] + CO2  (cytosol)
   Genes: FASN

9572. MAR02233, EC 2.3.1.85
   3-oxoheptanoyl-[ACP] + H+ + NADPH -> 3-hydroxyheptanoyl-[ACP] + NADP+  (cytosol)
   Genes: FASN

9573. MAR02234, EC 2.3.1.85
   3-hydroxyheptanoyl-[ACP] -> (2E)-heptenoyl-[ACP] + H2O  (cytosol)
   Genes: FASN

9574. MAR02235, EC 2.3.1.85
   (2E)-heptenoyl-[ACP] + H+ + NADPH -> heptanoyl-[ACP] + NADP+  (cytosol)
   Genes: FASN

9575. MAR02236, EC 2.3.1.85
   H+ + heptanoyl-[ACP] + malonyl-[ACP] -> [ACP] + 3-oxononanoyl-[ACP] + CO2  (cytosol)
   Genes: FASN

9576. MAR02237, EC 2.3.1.85
   3-oxononanoyl-[ACP] + H+ + NADPH -> 3-hydroxynonanoyl-[ACP] + NADP+  (cytosol)
   Genes: FASN

9577. MAR02238, EC 2.3.1.85
   3-hydroxynonanoyl-[ACP] -> (2E)-nonenoyl-[ACP] + H2O  (cytosol)
   Genes: FASN

9578. MAR02239, EC 2.3.1.85
   (2E)-nonenoyl-[ACP] + H+ + NADPH -> NADP+ + nonanoyl-[ACP]  (cytosol)
   Genes: FASN

9579. MAR02240, EC 2.3.1.85
   H+ + malonyl-[ACP] + nonanoyl-[ACP] -> [ACP] + 3-oxoundecanoyl-[ACP] + CO2  (cytosol)
   Genes: FASN

9580. MAR02241, EC 2.3.1.85
   3-oxoundecanoyl-[ACP] + H+ + NADPH -> 3-hydroxyundecanoyl-[ACP] + NADP+  (cytosol)
   Genes: FASN

9581. MAR02242, EC 2.3.1.85
   3-hydroxyundecanoyl-[ACP] -> (2E)-undecenoyl-[ACP] + H2O  (cytosol)
   Genes: FASN

9582. MAR02243, EC 2.3.1.85
   (2E)-undecenoyl-[ACP] + H+ + NADPH -> NADP+ + undecanoyl-[ACP]  (cytosol)
   Genes: FASN

9583. MAR02244, EC 2.3.1.85
   H+ + malonyl-[ACP] + undecanoyl-[ACP] -> [ACP] + 3-oxotridecanoyl-[ACP] + CO2  (cytosol)
   Genes: FASN

9584. MAR02245, EC 2.3.1.85
   3-oxotridecanoyl-[ACP] + H+ + NADPH -> 3-hydroxytridecanoyl-[ACP] + NADP+  (cytosol)
   Genes: FASN

9585. MAR02246, EC 2.3.1.85
   3-hydroxytridecanoyl-[ACP] -> (2E)-tridecenoyl-[ACP] + H2O  (cytosol)
   Genes: FASN

9586. MAR02247, EC 2.3.1.85
   (2E)-tridecenoyl-[ACP] + H+ + NADPH -> NADP+ + tridecanoyl-[ACP]  (cytosol)
   Genes: FASN

9587. MAR02248_EXP_1, EC 3.1.2.14, 2.3.1.85
   H2O + tridecanoyl-[ACP] -> [ACP] + H+ + tridecylic acid  (cytosol)
   Genes: OLAH

9588. (reversible), EC 6.2.1.3
   ATP + CoA + tridecylic acid -> AMP + PPi + tridecanoyl-CoA  (cytosol)
   Genes: ACSL4

9589. MAR00192_EXP_1, EC 6.2.1.3
   AMP + PPi + tridecanoyl-CoA -> ATP + CoA + tridecylic acid  (cytosol)
   Genes: ACSL4

9590. (reversible), EC 6.2.1.3
   ATP + CoA + tridecylic acid -> AMP + PPi + tridecanoyl-CoA  (cytosol)
   Genes: ACSBG1

9591. MAR00192_EXP_2, EC 6.2.1.3
   AMP + PPi + tridecanoyl-CoA -> ATP + CoA + tridecylic acid  (cytosol)
   Genes: ACSBG1

9592. (reversible), EC 6.2.1.3
   ATP + CoA + tridecylic acid -> AMP + PPi + tridecanoyl-CoA  (cytosol)
   Genes: ACSL3

9593. MAR00192_EXP_3, EC 6.2.1.3
   AMP + PPi + tridecanoyl-CoA -> ATP + CoA + tridecylic acid  (cytosol)
   Genes: ACSL3

9594. (reversible), EC 6.2.1.3
   ATP + CoA + tridecylic acid -> AMP + PPi + tridecanoyl-CoA  (cytosol)
   Genes: ACSBG2

9595. MAR00192_EXP_4, EC 6.2.1.3
   AMP + PPi + tridecanoyl-CoA -> ATP + CoA + tridecylic acid  (cytosol)
   Genes: ACSBG2

9596. (reversible), EC 6.2.1.3
   ATP + CoA + tridecylic acid -> AMP + PPi + tridecanoyl-CoA  (cytosol)
   Genes: SLC27A2

9597. MAR00192_EXP_5, EC 6.2.1.3
   AMP + PPi + tridecanoyl-CoA -> ATP + CoA + tridecylic acid  (cytosol)
   Genes: SLC27A2

9598. (reversible), EC 6.2.1.3
   ATP + CoA + tridecylic acid -> AMP + PPi + tridecanoyl-CoA  (cytosol)
   Genes: ACSL1

9599. MAR00192_EXP_6, EC 6.2.1.3
   AMP + PPi + tridecanoyl-CoA -> ATP + CoA + tridecylic acid  (cytosol)
   Genes: ACSL1

9600. (reversible), EC 6.2.1.3
   ATP + CoA + tridecylic acid -> AMP + PPi + tridecanoyl-CoA  (cytosol)
   Genes: ACSL6

9601. MAR00192_EXP_7, EC 6.2.1.3
   AMP + PPi + tridecanoyl-CoA -> ATP + CoA + tridecylic acid  (cytosol)
   Genes: ACSL6

9602. (reversible), EC 6.2.1.3
   ATP + CoA + tridecylic acid -> AMP + PPi + tridecanoyl-CoA  (cytosol)
   Genes: ACSL5

9603. MAR00192_EXP_8, EC 6.2.1.3
   AMP + PPi + tridecanoyl-CoA -> ATP + CoA + tridecylic acid  (cytosol)
   Genes: ACSL5

9604. MAR00193_EXP_1, EC 3.1.2.2
   H2O + tridecanoyl-CoA -> CoA + H+ + tridecylic acid  (cytosol)
   Genes: ACOT7

9605. MAR00193_EXP_2, EC 3.1.2.2
   H2O + tridecanoyl-CoA -> CoA + H+ + tridecylic acid  (cytosol)
   Genes: ACOT2

9606. MAR00193_EXP_3, EC 3.1.2.2
   H2O + tridecanoyl-CoA -> CoA + H+ + tridecylic acid  (cytosol)
   Genes: BAAT

9607. MAR00193_EXP_4, EC 3.1.2.2
   H2O + tridecanoyl-CoA -> CoA + H+ + tridecylic acid  (cytosol)
   Genes: ACOT4

9608. MAR00193_EXP_5, EC 3.1.2.2
   H2O + tridecanoyl-CoA -> CoA + H+ + tridecylic acid  (cytosol)
   Genes: ACOT1

9609. MAR00193_EXP_6, EC 3.1.2.2
   H2O + tridecanoyl-CoA -> CoA + H+ + tridecylic acid  (cytosol)
   Genes: ACOT6

9610. MAR02248_EXP_2, EC 3.1.2.14, 2.3.1.85
   H2O + tridecanoyl-[ACP] -> [ACP] + H+ + tridecylic acid  (cytosol)
   Genes: FASN

9611. MAR02249, EC 2.3.1.85
   H+ + malonyl-[ACP] + tridecanoyl-[ACP] -> [ACP] + 3-oxopentadecanoyl-[ACP] + CO2  (cytosol)
   Genes: FASN

9612. MAR02250, EC 2.3.1.85
   3-oxopentadecanoyl-[ACP] + H+ + NADPH -> 3-hydroxypentadecanoyl-[ACP] + NADP+  (cytosol)
   Genes: FASN

9613. MAR02251, EC 2.3.1.85
   3-hydroxypentadecanoyl-[ACP] -> (2E)-pentadecenoyl-[ACP] + H2O  (cytosol)
   Genes: FASN

9614. MAR02252, EC 2.3.1.85
   (2E)-pentadecenoyl-[ACP] + H+ + NADPH -> NADP+ + pentadecanoyl-[ACP]  (cytosol)
   Genes: FASN

9615. MAR02253_EXP_1, EC 3.1.2.14, 2.3.1.85
   H2O + pentadecanoyl-[ACP] -> [ACP] + H+ + pentadecylic acid  (cytosol)
   Genes: OLAH

9616. MAR02253_EXP_2, EC 3.1.2.14, 2.3.1.85
   H2O + pentadecanoyl-[ACP] -> [ACP] + H+ + pentadecylic acid  (cytosol)
   Genes: FASN

9617. MAR02254, EC 2.3.1.85
   H+ + malonyl-[ACP] + pentadecanoyl-[ACP] -> [ACP] + 3-oxoheptadecanoyl-[ACP] + CO2  (cytosol)
   Genes: FASN

9618. MAR02255, EC 2.3.1.85
   3-oxoheptadecanoyl-[ACP] + H+ + NADPH -> 3-hydroxyheptadecanoyl-[ACP] + NADP+  (cytosol)
   Genes: FASN

9619. MAR02256, EC 2.3.1.85
   3-hydroxyheptadecanoyl-[ACP] -> (2E)-heptadecenoyl-[ACP] + H2O  (cytosol)
   Genes: FASN

9620. MAR02257, EC 2.3.1.85
   (2E)-heptadecenoyl-[ACP] + H+ + NADPH -> heptadecanoyl-[ACP] + NADP+  (cytosol)
   Genes: FASN

9621. MAR02258_EXP_1, EC 3.1.2.14, 2.3.1.85
   H2O + heptadecanoyl-[ACP] -> [ACP] + H+ + margaric acid  (cytosol)
   Genes: OLAH

9622. MAR02258_EXP_2, EC 3.1.2.14, 2.3.1.85
   H2O + heptadecanoyl-[ACP] -> [ACP] + H+ + margaric acid  (cytosol)
   Genes: FASN

9623. (3R)-3-hydroxyhexanoyl-[acyl-carrier-protein]:NADP+ oxidoreductase, EC 2.3.1.85, 2.3.1.86, 1.1.1.100
   3-oxohexanoyl-[ACP] + H+ + NADPH -> D-3-hydroxyhexanoyl-[ACP] + NADP+  (cytosol)
   Genes: FASN

9624. (3R)-3-hydroxybutanoyl-[acyl-carrier-protein] hydro-lyase, EC 2.3.1.85, 4.2.1.59
   D-3-hydroxyhexanoyl-[ACP] -> (2E)-hexenoyl-[ACP] + H2O  (cytosol)
   Genes: FASN

9625. hexanoyl-[acp]:NADP+ trans-2-oxidoreductase, EC 2.3.1.85, 1.3.1.39
   (2E)-hexenoyl-[ACP] + H+ + NADPH -> hexanoyl-[ACP] + NADP+  (cytosol)
   Genes: FASN

9626. hexanoyl-[acyl-carrier protein]:malonyl-[acyl-carrier-protein] C-acyltransferase (decarboxylating), EC 2.3.1.85, 2.3.1.41, 2.3.1.179
   H+ + hexanoyl-[ACP] + malonyl-[ACP] -> [ACP] + 3-oxooctanoyl-[ACP] + CO2  (cytosol)
   Genes: OXSM

9627. (3R)-3-hydroxyoctanoyl-[acyl-carrier-protein]:NADP+ oxidoreductase, EC 2.3.1.85, 2.3.1.86, 1.1.1.100
   3-oxooctanoyl-[ACP] + H+ + NADPH -> (R)-3-hydroxyoctanoyl-[ACP] + NADP+  (cytosol)
   Genes: FASN

9628. (3R)-3-hydroxyoctanoyl-[acyl-carrier-protein] hydro-lyase, EC 2.3.1.85, 4.2.1.59
   (R)-3-hydroxyoctanoyl-[ACP] -> (2E)-octenoyl-[ACP] + H2O  (cytosol)
   Genes: FASN

9629. octanoyl-[acp]:NADP+ trans-2-oxidoreductase, EC 2.3.1.85, 1.3.1.39
   (2E)-octenoyl-[ACP] + H+ + NADPH -> NADP+ + octanoyl-[ACP]  (cytosol)
   Genes: FASN

9630. Octanoyl-[acyl-carrier protein]:malonyl-[acyl-carrier-protein] C-acyltransferase (decarboxylating), EC 2.3.1.85, 2.3.1.41, 2.3.1.179
   H+ + malonyl-[ACP] + octanoyl-[ACP] -> [ACP] + 3-oxodecanoyl-[ACP] + CO2  (cytosol)
   Genes: OXSM

9631. (3R)-3-hydroxydecanoyl-[acyl-carrier-protein]:NADP+ oxidoreductase, EC 2.3.1.85, 2.3.1.86, 1.1.1.100
   3-oxodecanoyl-[ACP] + H+ + NADPH -> (R)-3-hydroxydecanoyl-[ACP] + NADP+  (cytosol)
   Genes: FASN

9632. (3R)-3-hydroxydecanoyl-[acyl-carrier-protein] hydro-lyase, EC 2.3.1.85, 4.2.1.59
   (R)-3-hydroxydecanoyl-[ACP] -> (2E)-decenoyl-[ACP] + H2O  (cytosol)
   Genes: FASN

9633. decanoyl-[acp]:NADP+ trans-2-oxidoreductase, EC 2.3.1.85, 1.3.1.39
   (2E)-decenoyl-[ACP] + H+ + NADPH -> decanoyl-[ACP] + NADP+  (cytosol)
   Genes: FASN

9634. Decanoyl-[acyl-carrier protein]:malonyl-[acyl-carrier-protein] C-acyltransferase (decarboxylating), EC 2.3.1.85, 2.3.1.41, 2.3.1.179
   decanoyl-[ACP] + H+ + malonyl-[ACP] -> [ACP] + 3-oxododecanoyl-[ACP] + CO2  (cytosol)
   Genes: OXSM

9635. (3R)-3-hydroxydodecanoyl-[acyl-carrier-protein]:NADP+ oxidoreductase, EC 2.3.1.85, 2.3.1.86, 1.1.1.100
   3-oxododecanoyl-[ACP] + H+ + NADPH -> D-3-hydroxydodecanoyl-[ACP] + NADP+  (cytosol)
   Genes: FASN

9636. (3R)-3-hydroxydodecanoyl-[acyl-carrier-protein] hydro-lyase, EC 2.3.1.85, 4.2.1.59
   D-3-hydroxydodecanoyl-[ACP] -> (2E)-dodecenoyl-[ACP] + H2O  (cytosol)
   Genes: FASN

9637. dodecanoyl-[acp]:NADP+ trans-2-oxidoreductase, EC 2.3.1.85, 1.3.1.39
   (2E)-dodecenoyl-[ACP] + H+ + NADPH -> dodecanoyl-[ACP] + NADP+  (cytosol)
   Genes: FASN

9638. dodecanoyl-[acyl-carrier-protein] hydrolase, EC 3.1.2.14, 3.1.2.21
   dodecanoyl-[ACP] + H2O -> [ACP] + H+ + lauric acid  (cytosol)
   Genes: OLAH

9639. dodecanoyl-[acyl-carrier-protein] hydrolase, EC 3.1.2.14, 3.1.2.21
   dodecanoyl-[ACP] + H2O -> [ACP] + H+ + lauric acid  (cytosol)
   Genes: FASN

9640. dodecanoyl-[acyl-carrier-protein]:malonyl-[acyl-carrier-protein] C-acyltransferase (decarboxylating), EC 2.3.1.85, 2.3.1.41, 2.3.1.179
   dodecanoyl-[ACP] + H+ + malonyl-[ACP] -> [ACP] + 3-oxotetradecanoyl-[ACP] + CO2  (cytosol)
   Genes: OXSM

9641. (3R)-3-hydroxytetradecanoyl-[acyl-carrier-protein]:NADP+ oxidoreductase, EC 2.3.1.85, 2.3.1.86, 1.1.1.100
   3-oxotetradecanoyl-[ACP] + H+ + NADPH -> HMA + NADP+  (cytosol)
   Genes: FASN

9642. (3R)-3-hydroxytetradecanoyl-[acyl-carrier-protein] hydro-lyase, EC 2.3.1.85, 4.2.1.59
   HMA -> (2E)-tetradecenoyl-[ACP] + H2O  (cytosol)
   Genes: FASN